SR_RA (itsamit/BovineGut): Histidine metabolism
Organism: an organism or community that the file does not name
27 reactions and 30 genes.
The model file names no subsystems; reactions are grouped by the subsystem or pathway that their identifiers have in BiGG, VMH, KEGG or MetaCyc, so a group may be only a fragment of its pathway.

1. 5-Amino-2-oxopentanoate:2-oxoglutarate aminotransferase (rxn02320_c0sr), EC 2.6.1.9
   2-Oxoglutarate + L-histidinol-phosphate <=> imidazole acetol-phosphate + L-Glutamate  (c0sr)
   Genes: (fig|6666666.1104745.peg.2516) and unknown gene

2. N-Formimino-L-glutamate formiminohydrolase (rxn01639_c0sr), EC 3.5.3.8
   L-Glutamate + Formamide => N-Formimino-L-glutamate + H2O  (c0sr)
   Genes: fig|6666666.1104745.peg.1618

3. 5-Formiminotetrahydrofolate:L-glutamate N-formiminotransferase (rxn01641_c0sr), EC 2.1.2.5
   5-Formiminotetrahydrofolate + L-Glutamate <=> Tetrahydrofolate + N-Formimino-L-glutamate  (c0sr)
   Genes: fig|6666666.1104745.peg.2441

4. 1 5 phospho D ribosyl ATP diphosphate phospho alpha D ribosyl transferase (rxn00789_c0sr), EC 2.4.2.17
   ATP + PRPP => Phosphoribosyl-ATP + PPi + H+  (c0sr)
   Genes: unknown gene and (fig|6666666.1104745.peg.2520)

5. Phosphoribosyl-ATP pyrophosphohydrolase (rxn02834_c0sr), EC 3.6.1.31
   H2O + Phosphoribosyl-ATP => PPi + 2 H+ + Phosphoribosyl-AMP  (c0sr)
   Genes: (fig|6666666.1104745.peg.387) and (fig|6666666.1104745.peg.387)

6. 1-(5-phospho-D-ribosyl)-AMP 1,6-hydrolase (rxn02835_c0sr), EC 3.5.4.19
   Phosphoribosyl-AMP + H2O <=> phosphoribosylformiminoaicar-phosphate  (c0sr)
   Genes: (fig|6666666.1104745.peg.387) and (fig|6666666.1104745.peg.387)

7. N 5 Phospho D ribosylformimino 5 amino 1 5 phospho D ribosyl 4 imidazolecarboxamide ketol isomerase (rxn03175_c0sr), EC 5.3.1.16
   H+ + phosphoribosylformiminoaicar-phosphate <=> phosphoribulosylformimino-AICAR-phosphate  (c0sr)
   Genes: fig|6666666.1104745.peg.2513

8. Imidazole-glycerol-3-phosphate synthase (rxn03135_c0sr), EC 2.4.2.-, 4.1.3.-, 4.3.2.10
   L-Glutamine + phosphoribulosylformimino-AICAR-phosphate => D-erythro-imidazol-glycerol-phosphate + AICAR + L-Glutamate + 2 H+  (c0sr)
   Genes: unknown gene and (fig|6666666.1104745.peg.388)

9. D-erythro-1-(Imidazol-4-yl)glycerol 3-phosphate hydro-lyase (rxn02473_c0sr), EC 4.2.1.19
   D-erythro-imidazol-glycerol-phosphate => H2O + imidazole acetol-phosphate  (c0sr)
   Genes: fig|6666666.1104745.peg.2515 or fig|6666666.1104745.peg.1330

10. L-Histidinol-phosphate phosphohydrolase (rxn02160_c0sr), EC 3.1.3.15
   H2O + L-histidinol-phosphate => L-Histidinol + Phosphate  (c0sr)
   Genes: fig|6666666.1104745.peg.2588 or fig|6666666.1104745.peg.127

11. L-Histidinol:NAD+ oxidoreductase (rxn02159_c0sr), EC 1.1.1.23
   NAD + L-Histidinol <=> L-Histidinal + NADH + H+  (c0sr)
   Genes: fig|6666666.1104745.peg.2517 or fig|6666666.1104745.peg.2517

12. L-Histidinal:NAD+ oxidoreductase (rxn00863_c0sr), EC 1.1.1.23
   H2O + NAD + L-Histidinal => L-Histidine + NADH + 2 H+  (c0sr)
   Genes: fig|6666666.1104745.peg.2517 or fig|6666666.1104745.peg.2517

13. N-Formyl-L-aspartate amidohydrolase (rxn00376_c0sr), EC 3.5.1.15, 3.5.1.8
   N-Formyl-L-aspartate + H2O <=> L-Aspartate + Formate  (c0sr)
   Genes: fig|6666666.1104745.peg.2776 or fig|6666666.1104745.peg.2492 or fig|6666666.1104745.peg.328

14. 5-Amino-2-oxopentanoate:2-oxoglutarate aminotransferase (rxn02320_c0ra), EC 2.6.1.9
   L-histidinol-phosphate + 2-Oxoglutarate <=> imidazole acetol-phosphate + L-Glutamate  (c0ra)
   Genes: (fig|6666666.1104744.peg.240) and unknown gene

15. N-Formyl-L-glutamate amidohydrolase (rxn00375_c0ra), EC 3.5.1.68
   N-Formyl-L-glutamate + H2O <=> L-Glutamate + Formate  (c0ra)
   Genes: fig|6666666.1104744.peg.4072

16. N-Formimino-L-glutamate formiminohydrolase (rxn01639_c0ra), EC 3.5.3.8
   L-Glutamate + Formamide => N-Formimino-L-glutamate + H2O  (c0ra)
   Genes: fig|6666666.1104744.peg.297

17. 5-Formiminotetrahydrofolate:L-glutamate N-formiminotransferase (rxn01641_c0ra), EC 2.1.2.5
   5-Formiminotetrahydrofolate + L-Glutamate <=> Tetrahydrofolate + N-Formimino-L-glutamate  (c0ra)
   Genes: fig|6666666.1104744.peg.1967

18. N-Formyl-L-aspartate amidohydrolase (rxn00376_c0ra), EC 3.5.1.15, 3.5.1.8
   N-Formyl-L-aspartate + H2O <=> L-Aspartate + Formate  (c0ra)
   Genes: fig|6666666.1104744.peg.2848

19. 1 5 phospho D ribosyl ATP diphosphate phospho alpha D ribosyl transferase (rxn00789_c0ra), EC 2.4.2.17
   PRPP + ATP => Phosphoribosyl-ATP + PPi + H+  (c0ra)
   Genes: unknown gene and (fig|6666666.1104744.peg.2291)

20. Phosphoribosyl-ATP pyrophosphohydrolase (rxn02834_c0ra), EC 3.6.1.31
   H2O + Phosphoribosyl-ATP => PPi + 2 H+ + Phosphoribosyl-AMP  (c0ra)
   Genes: (fig|6666666.1104744.peg.2278) and (fig|6666666.1104744.peg.2277)

21. 1-(5-phospho-D-ribosyl)-AMP 1,6-hydrolase (rxn02835_c0ra), EC 3.5.4.19
   Phosphoribosyl-AMP + H2O <=> phosphoribosylformiminoaicar-phosphate  (c0ra)
   Genes: (fig|6666666.1104744.peg.2277) and (fig|6666666.1104744.peg.2278)

22. N 5 Phospho D ribosylformimino 5 amino 1 5 phospho D ribosyl 4 imidazolecarboxamide ketol isomerase (rxn03175_c0ra), EC 5.3.1.16
   H+ + phosphoribosylformiminoaicar-phosphate <=> phosphoribulosylformimino-AICAR-phosphate  (c0ra)
   Genes: fig|6666666.1104744.peg.3363

23. Imidazole-glycerol-3-phosphate synthase (rxn03135_c0ra), EC 2.4.2.-, 4.1.3.-, 4.3.2.10
   L-Glutamine + phosphoribulosylformimino-AICAR-phosphate => D-erythro-imidazol-glycerol-phosphate + AICAR + L-Glutamate + 2 H+  (c0ra)
   Genes: (unknown gene and (fig|6666666.1104744.peg.2282)) or fig|6666666.1104744.peg.2850

24. D-erythro-1-(Imidazol-4-yl)glycerol 3-phosphate hydro-lyase (rxn02473_c0ra), EC 4.2.1.19
   D-erythro-imidazol-glycerol-phosphate => H2O + imidazole acetol-phosphate  (c0ra)
   Genes: fig|6666666.1104744.peg.2286 or fig|6666666.1104744.peg.2628

25. L-Histidinol-phosphate phosphohydrolase (rxn02160_c0ra), EC 3.1.3.15
   H2O + L-histidinol-phosphate => L-Histidinol + Phosphate  (c0ra)
   Genes: fig|6666666.1104744.peg.1804

26. L-Histidinol:NAD+ oxidoreductase (rxn02159_c0ra), EC 1.1.1.23
   NAD + L-Histidinol <=> L-Histidinal + NADH + H+  (c0ra)
   Genes: fig|6666666.1104744.peg.2289 or fig|6666666.1104744.peg.2289

27. L-Histidinal:NAD+ oxidoreductase (rxn00863_c0ra), EC 1.1.1.23
   H2O + NAD + L-Histidinal => L-Histidine + NADH + 2 H+  (c0ra)
   Genes: fig|6666666.1104744.peg.2289 or fig|6666666.1104744.peg.2289

Genes: fig|6666666.1104745.peg.2516, fig|6666666.1104745.peg.2520, fig|6666666.1104745.peg.2588, fig|6666666.1104745.peg.127, fig|6666666.1104745.peg.2517, fig|6666666.1104745.peg.387, fig|6666666.1104745.peg.2513, fig|6666666.1104745.peg.2776, fig|6666666.1104745.peg.2492, fig|6666666.1104745.peg.328, fig|6666666.1104745.peg.388, fig|6666666.1104745.peg.1618, fig|6666666.1104745.peg.2515, fig|6666666.1104745.peg.1330, fig|6666666.1104745.peg.2441, fig|6666666.1104744.peg.240, fig|6666666.1104744.peg.2291, fig|6666666.1104744.peg.1804, fig|6666666.1104744.peg.2289, fig|6666666.1104744.peg.4072, fig|6666666.1104744.peg.2277, fig|6666666.1104744.peg.2278, fig|6666666.1104744.peg.3363, fig|6666666.1104744.peg.2848, fig|6666666.1104744.peg.2282, fig|6666666.1104744.peg.2850, fig|6666666.1104744.peg.297, fig|6666666.1104744.peg.2286, fig|6666666.1104744.peg.2628, fig|6666666.1104744.peg.1967